Valine, leucine and isoleucine degradation in Xenorhabdus bovienii (strain SS-2004)
Subsystem of Path2Models BMID000000141871, a genome-scale metabolic model of Xenorhabdus bovienii (strain SS-2004). It holds 17 reactions and 17 genes.
The model assigns no subsystems; reactions are grouped by the KEGG pathway of their KEGG reaction, so a group may be only a fragment of its pathway. Arrows are two-way because the pipeline did not curate directions.

1. 3-Hydroxyisopentyl-CoA hydro-lyase (MNXR5605_i), EC 4.2.1.17
   H2O + 3-methylbut-2-enoyl-CoA <=> 3-hydroxyisovaleryl-CoA  (intracellular)
   Genes: XBJ1_0122 or XBJ1_0517 or XBJ1_2992

2. acetyl-CoA:propanoyl-CoA 2-C-acetyltransferase (MNXR342_i), EC 2.3.1.16, 2.3.1.9
   CoA + 2-methylacetoacetyl-CoA(4-) <=> acetyl-CoA(4-) + propionyl-CoA(4-)  (intracellular)
   Genes: XBJ1_0516 or XBJ1_2993

3. (2S,3S)-3-Hydroxy-2-methylbutanoyl-CoA hydro-liase (MNXR1873_i), EC 4.2.1.17
   H2O + 2-methylbut-2-enoyl-CoA <=> (2S,3S)-3-hydroxy-2-methylbutanoyl-CoA(4-)  (intracellular)
   Genes: XBJ1_0122 or XBJ1_0517 or XBJ1_2992

4. (2S,3S)-3-hydroxy-2-methylbutanoyl-CoA:NAD+ oxidoreductase (MNXR2909_i), EC 1.1.1.178, 1.1.1.35
   H(+) + NADH(2-) + 2-methylacetoacetyl-CoA(4-) <=> (2S,3S)-3-hydroxy-2-methylbutanoyl-CoA(4-) + NAD(+)  (intracellular)
   Genes: XBJ1_0517 or XBJ1_2992

5. enzyme N6-(dihydrolipoyl)lysine:NAD+ oxidoreductase (MNXR60456_i), EC 1.8.1.4
   H(+) + NADH(2-) + Enzyme N6-(lipoyl)lysine <=> dihydrolipoylprotein + NAD(+)  (intracellular)
   Genes: XBJ1_3453 or XBJ1_1056 or XBJ1_1057 or XBJ1_3454 or XBJ1_3455

6. (S)-2-methylbutanoyl-CoA:enzyme N6-(dihydrolipoyl)lysine S-(2-methylbutanoyl)transferase (MNXR59455_i), EC 2.3.1.168
   dihydrolipoylprotein + 2-methylbutanoyl-CoA <=> CoA + [Dihydrolipoyllysine-residue (2-methylpropanoyl)transferase] S-(2-methylbutanoyl)dihydrolipoyllysine  (intracellular)
   Genes: XBJ1_3453

7. R07604 (MNXR60448_i), EC 1.2.4.4
   H(+) + [Dihydrolipoyllysine-residue (2-methylpropanoyl)transferase] S-(2-methylbutanoyl)dihydrolipoyllysine + Thiamine diphosphate <=> 2-Methyl-1-hydroxybutyl-TPP + Enzyme N6-(lipoyl)lysine  (intracellular)
   Genes: XBJ1_3453

8. R07603 (MNXR60447_i), EC 1.2.4.4
   2 H(+) + (S)-3-methyl-2-oxovalerate + Thiamine diphosphate <=> CO(2) + 2-Methyl-1-hydroxybutyl-TPP  (intracellular)
   Genes: XBJ1_3453

9. 3-Hydroxy-2-methylpropanoate:NAD+ oxidoreductase (MNXR2960_i), EC 1.1.1.31, 1.1.1.35
   3-hydroxy-2-isobutyrate + NAD(+) <=> H(+) + NADH(2-) + (S)-methylmalonate semialdehyde  (intracellular)
   Genes: XBJ1_0517 or XBJ1_2992 or XBJ1_2393 or MetaCyc_GHLH_2379_MONOMER

10. L-3-amino-isobutanoate:2-oxoglutarate aminotransferase (MNXR30457_i), EC 2.6.1.22
   2-oxoglutarate + (S)-3-aminoisobutyric acid zwitterion <=> L-glutamate + (S)-methylmalonate semialdehyde  (intracellular)
   Genes: MetaCyc_GHLH_82_MONOMER

11. L-Valine:2-oxoglutarate aminotransferase (MNXR32586_i), EC 2.6.1.42, 2.6.1.6
   3-methyl-2-oxobutanoate + L-glutamate <=> L-valine zwitterion + 2-oxoglutarate  (intracellular)
   Genes: XBJ1_4193 or XBJ1_0241 or XBJ1_2928 or MetaCyc_GHLH_4188_MONOMER

12. L-Isoleucine:2-oxoglutarate aminotransferase (MNXR31743_i), EC 2.6.1.42, 2.6.1.67
   2-oxoglutarate + L-isoleucine zwitterion <=> (S)-3-methyl-2-oxovalerate + L-glutamate  (intracellular)
   Genes: XBJ1_4193 or MetaCyc_GHLH_4188_MONOMER

13. L-Isoleucine:oxygen oxidoreductase (deaminating) (MNXR5949_i), EC 1.4.3.2
   H2O + L-isoleucine zwitterion + dioxygen <=> NH4(+) + hydrogen peroxide + (S)-3-methyl-2-oxovalerate  (intracellular)
   Genes: XBJ1_4193

14. L-leucine:NAD+ oxidoreductase (deaminating) (MNXR5732_i), EC 1.4.1.9
   H(+) + NADH(2-) + NH4(+) + 4-methyl-2-oxopentanoate <=> L-leucine zwitterion + H2O + NAD(+)  (intracellular)
   Genes: XBJ1_4193

15. L-Leucine:2-oxoglutarate aminotransferase (MNXR31792_i), EC 2.6.1.42, 2.6.1.6, 2.6.1.67
   4-methyl-2-oxopentanoate + L-glutamate <=> L-leucine zwitterion + 2-oxoglutarate  (intracellular)
   Genes: XBJ1_4193 or MetaCyc_GHLH_4188_MONOMER

16. L-Valine:NAD+ oxidoreductase(deaminating) (MNXR14818_i), EC 1.4.1.23, 1.4.1.9
   H(+) + NADH(2-) + NH4(+) + 3-methyl-2-oxobutanoate <=> L-valine zwitterion + H2O + NAD(+)  (intracellular)
   Genes: XBJ1_0241 or XBJ1_2928 or XBJ1_4193

17. (S)-3-Hydroxyisobutyryl-CoA hydro-lyase (MNXR32870_i), EC 4.2.1.17
   H2O + methacrylyl-CoA <=> (S)-3-hydroxyisobutyryl-CoA  (intracellular)
   Genes: XBJ1_0122 or XBJ1_0517 or XBJ1_2992